One subsystem of metacyc_16_0_correct_with_REVERSE (sthiele/pyasp), a genome-scale metabolic model of an organism or community that the file does not name: 19 reactions.
The model file names no subsystems; reactions are grouped by the subsystem or pathway that their identifiers have in BiGG, VMH, KEGG or MetaCyc, so a group may be only a fragment of its pathway.

reaction | equation | compartment | EC | gene rule | PMID
GTP:uridine 5'-phosphotransferase | uridine: C9H12N2O6 + GTP: C10H12N5O14P3 -> H+: H + uridine-5+-phosphate: C9H11N2O9P + GDP: C10H12N5O11P2 | CCO-CYTOSOL | - | - | -
5,6-Dihydrouracil:NAD+ oxidoreductase | 5,6-dihydrouracil: C4H6N2O2 + NAD+: C21H26N7O14P2 <-> uracil: C4H4N2O2 + NADH: C21H27N7O14P2 + H+: H | CCO-CYTOSOL | - | - | -
R09981 | (Z)-3-ureidoacrylate peracid: C4H6N2O4 + NADH: C21H27N7O14P2 -> 3-ureidoacrylate: C4H5N2O3 + NAD+: C21H26N7O14P2 + H2O: H2O | CCO-CYTOSOL | - | - | -
RXN0-6451 | 3-ureidoacrylate: C4H5N2O3 + H2O: H2O -> H+: H + carbamate: CH2NO2 + aminoacrylate: C3H4NO2 | CCO-CYTOSOL | - | - | -
5,6-Dihydrothymine:NAD+ oxidoreductase | 5,6-dihydrothymine: C5H8N2O2 + NAD+: C21H26N7O14P2 <-> thymine: C5H6N2O2 + NADH: C21H27N7O14P2 + H+: H | CCO-CYTOSOL | - | - | -
dTTP nucleotidohydrolase | H2O: H2O + dTTP: C10H13N2O14P3 <-> H+: H + phosphate: HO4P + dTDP: C10H13N2O11P2 | CCO-CYTOSOL | - | - | -
deoxyuridine:orthophosphate 2-deoxy-D-ribosyltransferase | deoxyuridine: C9H12N2O5 + phosphate: HO4P <-> uracil: C4H4N2O2 + 2-deoxy-alpha-D-ribose 1-phosphate: C5H9O7P | CCO-CYTOSOL | - | - | -
Thymidylate 5'-phosphohydrolase | H2O: H2O + dTMP: C10H13N2O8P <-> phosphate: HO4P + thymidine: C10H14N2O5 | CCO-CYTOSOL | - | - | -
ATP:dTMP phosphotransferase | ATP: C10H12N5O13P3 + dTMP: C10H13N2O8P <-> ADP: C10H12N5O10P2 + dTDP: C10H13N2O11P2 | CCO-CYTOSOL | - | - | -
ATP:CMP phosphotransferase | ATP: C10H12N5O13P3 + dCMP: C9H12N3O7P <-> ADP: C10H12N5O10P2 + dCDP: C9H12N3O10P2 | CCO-CYTOSOL | - | - | -
2'-Deoxycytidine 5'-monophosphate phosphohydrolase | dCMP: C9H12N3O7P + H2O: H2O -> deoxycytidine: C9H13N3O4 + phosphate: HO4P | CCO-CYTOSOL | - | - | -
CTP pyrophosphohydrolase | CTP: C9H12N3O14P3 + H2O: H2O -> H+: H + CMP: C9H12N3O8P + diphosphate: HO7P2 | CCO-CYTOSOL | - | - | -
ATP:CMP phosphotransferase | ATP: C10H12N5O13P3 + CMP: C9H12N3O8P -> ADP: C10H12N5O10P2 + CDP: C9H12N3O11P2 | CCO-CYTOSOL | - | - | -
CDP diphosphohydrolase | CDP: C9H12N3O11P2 + H2O: H2O -> phosphate: HO4P + CMP: C9H12N3O8P + H+: H | CCO-CYTOSOL | - | - | -
UTP:RNA uridylyltransferase | an RNA: + UTP: C9H11N2O15P3 <-> an RNA: + diphosphate: HO7P2 | CCO-CYTOSOL | - | - | -
UTP diphosphohydrolase | H2O: H2O + UTP: C9H11N2O15P3 -> H+: H + phosphate: HO4P + UDP: C9H11N2O12P2 | CCO-CYTOSOL | - | - | -
UDP diphosphohydrolase | UDP: C9H11N2O12P2 + H2O: H2O -> phosphate: HO4P + uridine-5+-phosphate: C9H11N2O9P + H+: H | CCO-CYTOSOL | - | - | -
GTP:cytidine 5'-phosphotransferase | cytidine: C9H13N3O5 + GTP: C10H12N5O14P3 -> H+: H + CMP: C9H12N3O8P + GDP: C10H12N5O11P2 | CCO-CYTOSOL | - | - | -
ATP:nucleoside-diphosphate phosphatransferase | a ribonucleoside diphosphate: + ATP: C10H12N5O13P3 -> a ribonucleoside triphosphate: + ADP: C10H12N5O10P2 | CCO-CYTOSOL | - | - | -

Subsystem: Pyrimidine metabolism